Taurine and hypotaurine metabolism in Mycobacterium tuberculosis CTRI-2
Subsystem of Path2Models BMID000000142585, a genome-scale metabolic model of Mycobacterium tuberculosis CTRI-2. It holds 8 reactions and 11 genes.
The model assigns no subsystems; reactions are grouped by the KEGG pathway of their KEGG reaction, so a group may be only a fragment of its pathway. Arrows are two-way because the pipeline did not curate directions.

1. L-Alanine:NAD+ oxidoreductase (deaminating), EC 1.4.1.1
   H2O + L-alanine zwitterion + NAD(+) <-> H(+) + NADH(2-) + NH4(+) + pyruvate  (intracellular)
   Genes: MTCTRI2_2833 or MTCTRI2_0344
   KEGG R00396

2. L-glutamate:NAD+ oxidoreductase (deaminating), EC 1.4.1.2, 1.4.1.3, 1.4.1.4
   H2O + NAD(+) + L-glutamate <-> H(+) + NADH(2-) + NH4(+) + 2-oxoglutarate  (intracellular)
   Genes: MTCTRI2_2523 or MTCTRI2_3937 or MTCTRI2_3938
   KEGG R00243

3. Taurine, 2-oxoglutarate:O2 oxidoreductase (sulfite-forming), EC 1.14.11.17
   CO(2) + ammonioacetaldehyde + succinate(2-) + HSO(3)(-) <-> 2-oxoglutarate + taurine + dioxygen  (intracellular)
   Genes: MTCTRI2_3478
   KEGG R05320

4. 3-Sulfo-L-alanine carboxy-lyase (taurine-forming), EC 4.1.1.-, 4.1.1.15, 4.1.1.29
   H(+) + L-cysteate(1-) <-> CO(2) + taurine  (intracellular)
   Genes: MTCTRI2_3500
   KEGG R01682

5. 3-Sulfino-L-alanine carboxy-lyase, EC 4.1.1.15, 4.1.1.29
   H(+) + 3-sulfino-L-alanine <-> CO(2) + hypotaurine zwitterion  (intracellular)
   Genes: MTCTRI2_3500
   KEGG R02466

6. (5-L-glutamyl)-peptide:taurine 5-glutamyltransferase, EC 2.3.2.2
   taurine + (5-L-Glutamyl)-peptide <-> a peptide + 5-Glutamyl-taurine  (intracellular)
   Genes: MTCTRI2_0792 or MTCTRI2_2437
   KEGG R01687

7. acetyl-CoA:phosphate acetyltransferase, EC 2.3.1.8
   CoA + acetyl phosphate(2-) <-> acetyl-CoA(4-) + phosphate  (intracellular)
   Genes: MTCTRI2_0411
   KEGG R00230

8. ATP:acetate phosphotransferase, EC 2.7.2.1, 2.7.2.15
   acetyl phosphate(2-) + ADP <-> acetate + ATP  (intracellular)
   Genes: MTCTRI2_0412
   KEGG R00315